Reactions with no subsystem in Acinetobacter baumannii NIPH 201
Subsystem of AGORA2 Acinetobacter baumannii NIPH 201, a genome-scale metabolic model of Acinetobacter baumannii NIPH 201, version 2.01. It holds 19 reactions and 7 genes.

1. ATP synthase (four protons for one ATP), periplasmatic
   ADP [cytosol] + 4 H+ [periplasm] + phosphate [cytosol] -> ATP [cytosol] + H2O [cytosol] + 3 H+ [cytosol]

2. cytochrome oxidase bd (ubiquinol-8: 2 protons), periplasmatic
   2 H+ [cytosol] + 0.5 O2 [cytosol] + Ubiquinol-8 [cytosol] -> H2O [cytosol] + 2 H+ [periplasm] + Ubiquinone-8 [cytosol]

3. FMNH2-dependent monooxygenase, EC 1.14.14.5
   Reduced FMN + Isethionic acid + O2 -> FMN + glycolaldehyde + H2O + H+ + Sulfite  (cytosol)
   Genes: F922_RS22745

4. FMNH2-dependent monooxygenase (methanesulfonate), EC 1.14.14.34, 1.14.14.5, 1.14.14.
   Reduced FMN + methanesulfonate + O2 -> formaldehyde + FMN + H2O + H+ + Sulfite  (cytosol)
   Genes: F922_RS22745

5. FMNH2-dependent monooxygenase (ethanesulfonate)
   ethanesulfonate + Reduced FMN + O2 -> Acetaldehyde + FMN + H2O + H+ + Sulfite  (cytosol)
   Genes: F922_RS22745

6. FMNH2-dependent monooxygenase (butanesulfonate), EC 1.14.14.5
   butanesulfonate + Reduced FMN + O2 -> Butanal + FMN + H2O + H+ + Sulfite  (cytosol)
   Genes: F922_RS22745

7. FMN-dependent monooxygenase (hexanesulfonate)
   Reduced FMN + hexanesulfonate + O2 -> FMN + H2O + H+ + hexanal + Sulfite  (cytosol)
   Genes: F922_RS22745

8. FMNH2-dependent monooxygenase (sulfoacetate)
   Reduced FMN + O2 + sulfoacetate -> FMN + glyoxylate + H2O + H+ + Sulfite  (cytosol)
   Genes: F922_RS22745

9. ferredoxin oxidoreductase, EC 1.18.1.2
   Reduced ferredoxin + NADP+ <-> Oxidized ferredoxin + H+ + NADPH  (cytosol)
   Genes: F922_RS18985 or F922_RS10190

10. hydrogenase (ubiquinone-8: 2 protons), periplasmatic
   Hydrogen [cytosol] + 2 H+ [cytosol] + Ubiquinone-8 [cytosol] -> 2 H+ [periplasm] + Ubiquinol-8 [cytosol]

11. NADH dehydrogenase (ubiquinone-8 ), EC 1.6.5.3
   H+ + NADH + Ubiquinone-8 -> NAD+ + Ubiquinol-8  (cytosol)
   Genes: F922_RS09255 or F922_RS13015

12. NADH dehydrogenase (ubiquinone-8 & 3.5 protons), periplasmatic
   4.5 H+ [cytosol] + NADH [cytosol] + Ubiquinone-8 [cytosol] -> 3.5 H+ [periplasm] + NAD+ [cytosol] + Ubiquinol-8 [cytosol]

13. NADH dehydrogenase (demethylmenaquinone-8 & 0 protons), EC 1.6.5.3
   2-Demethylmenaquinone 8 + H+ + NADH -> 2-Demethylmenaquinol 8 + NAD+  (cytosol)
   Genes: F922_RS13015 or F922_RS09255

14. nitrite Reductase (NADH), EC 1.7.1.15
   5 H+ + 3 NADH + Nitrite -> 2 H2O + 3 NAD+ + Ammonium  (cytosol)
   Genes: 1217630.3.1506_49.peg or 1217630.3.1507_49.peg

15. Nitrite reductase (NADP), EC 1.7.1.4
   5 H+ + 3 NADPH + Nitrite -> 2 H2O + 3 NADP+ + Ammonium  (cytosol)
   Genes: 1217630.3.1506_49.peg or 1217630.3.1507_49.peg

16. Cytochrome oxidase, proton pump (Menaquinol), periplasmatic
   4 H+ [cytosol] + Menaquinol 8 [cytosol] + 0.5 O2 [cytosol] -> H2O [cytosol] + 4 H+ [periplasm] + Menaquinone 8 [cytosol]

17. NADH dehydrogenase (menaquinone-8 & 0 protons), EC 1.6.5.3
   H+ + Menaquinone 8 + NADH -> Menaquinol 8 + NAD+  (cytosol)
   Genes: F922_RS13015 or F922_RS09255

18. cytochrome oxidase bd (menaquinol-8: 2 protons), periplasmatic
   2 H+ [cytosol] + Menaquinol 8 [cytosol] + 0.5 O2 [cytosol] -> H2O [cytosol] + 2 H+ [periplasm] + Menaquinone 8 [cytosol]

19. bio1
   0.0030965 10-Formyltetrahydrofolate + 0.0030965 2-Demethylmenaquinone 8 + 0.0030965 5-Methyltetrahydrofolate + 0.0030965 acyl carrier protein + 0.025011 Peptidoglycan polymer (n subunits) + 0.0030965 Adenosylcobalamin + 0.42793 L-alanine + 0.0030965 S-Adenosyl-L-methionine + 0.2467 L-arginine + 0.20083 L-asparagine + 0.20083 L-aspartate + 40.1102 ATP + 0.0030965 calcium(2+) + 0.0030965 Chloride + 0.010648 cardiolipin (tetraoctadecanoyl, n-C18:0) + 0.010648 cardiolipin (14-methyl-hexadecanoyl, anteiso-C17) + 0.010648 cardiolipin (15-methyl-hexadecanoyl, iso-C17) + 0.0030965 CoA + 0.0030965 Co2+ + 0.025011 core oligosaccharide lipid A + 0.084104 CTP + 0.0030965 Cu2+ + 0.076147 L-cysteine + 0.019483 dATP + 0.012562 dCTP + 0.012562 dGTP + DNA replication + 0.02504 dTDP-L-rhamnose + 0.019483 dTTP + 0.0030965 FAD + 0.0030965 Fe2+ + 0.0030965 Fe3+ + 0.21909 L-glutamine + 0.21909 L-glutamate + 0.50987 Glycine + 0.0030965 Reduced glutathione + 0.13541 GTP + 35.5403 H2O + 0.079264 L-histidine + 0.2418 L-isoleucine + 0.0030965 potassium + 0.02504 KDO(2)-lipid IV(A) with laurate + 0.37539 L-leucine + 0.28544 L-lysine + 0.1278 L-methionine + 0.0030965 magnesium + 0.0030965 Mn2+ + 0.0030965 Menaquinone 8 + 0.0030965 NAD+ + 0.0030965 NADP+ + 0.010648 phosphatidylethanolamine (dioctadecanoyl, n-C18:0) + 0.010648 Phosphatidylethanolamine (14-methyl-hexadecanoyl, anteiso-C17) + 0.010648 Phosphatidylethanolamine (15-methyl-hexadecanoyl, iso-C17) + 0.010648 Phosphatidylglycerol (dioctadecanoyl, n-C18:0) + 0.010648 Phosphatidylglycerol (14-methyl-hexadecanoyl, anteiso-C17) + 0.010648 Phosphatidylglycerol (15-methyl-hexadecanoyl, iso-C17) + 0.15452 L-phenylalanine + 0.0030965 Protoheme + 0.18435 L-proline + Protein biosynthesis + 0.0030965 Putrescine + 0.0030965 Pyridoxal 5-phosphate + 0.0030965 Ubiquinone-8 + 0.0030965 Riboflavin + RNA transcription + 0.17946 L-serine + 0.0030965 Siroheme + 0.0030965 sulfate + 0.0030965 Spermidine + 0.0030965 5,6,7,8-Tetrahydrofolate + 0.0030965 Thiamine diphosphate + 0.21107 L-threonine + 0.047202 L-tryptophan + 0.12068 L-tyrosine + 0.025011 Undecaprenyl diphosphate + 0.090832 UTP + 0.35223 L-valine + 0.0030965 Zinc -> 0.025011 Peptidoglycan polymer (n-1 subunits) + 40 ADP + 0.0030965 apoprotein + Produced biomass + 0.0030965 Cobinamide + 0.0030965 5,6-Dimethylbenzimidazole + 40 H+ + 39.9969 phosphate + 0.48461 Diphosphate  (cytosol)